SGB_021 (petemeng/metagenomics-best-practices): dipicolinate biosynthesis
Organism: an organism or community that the file does not name
3 reactions and 3 genes.

1. ATP:L-aspartate 4-phosphotransferase (rxn00337_c0), EC 2.7.2.4
   ATP + L-Aspartate <=> ADP + 4-Phospho-L-aspartate  (cytosol)
   Genes: SGB_021__k141_37908_3
   KEGG R00480; MetaNetX MNXR96085

2. L-Aspartate-4-semialdehyde:NADP+ oxidoreductase (phosphorylating) (rxn01643_c0), EC 1.2.1.11
   Phosphate + NADP + L-Aspartate4-semialdehyde <=> H+ + NADPH + 4-Phospho-L-aspartate  (cytosol)
   Genes: SGB_021__k141_33811_4
   KEGG R02291; MetaNetX MNXR96039

3. L-Aspartate-4-semialdehyde hydro-lyase (adding pyruvate and cyclizing) (rxn01644_c0), EC 4.3.3.7
   Pyruvate + L-Aspartate4-semialdehyde => H2O + H+ + (2S,4S)-4-Hydroxy-2,3,4,5-tetrahydrodipicolinate  (cytosol)
   Genes: SGB_021__k141_39661_6